One subsystem of AGORA2 Prevotella baroniae DSM 16972 JCM 13447, a genome-scale metabolic model of Prevotella baroniae DSM 16972 JCM 13447, version 2.01: 12 reactions and 12 genes.
Reactions are grouped by the subsystem they have in other AGORA2 strains.

- N6-(1,2-Dicarboxyethyl)-AMP ⇌ AMP + Fumarate in the cytoplasm. adenylsuccinate lyase (EC 4.3.2.2), encoded by K334_RS0111325. Rhea 16856; KEGG R01083; MetaNetX MNXR95493.
- (S)-2-[5-Amino-1-(5-phospho-D-ribosyl)imidazole-4-carboxamido]succinate ⇌ 5-Amino-1-(5-Phospho-D-ribosyl)imidazole-4-carboxamide + Fumarate in the cytoplasm. adenylosuccinate lyase (EC 4.3.2.2), encoded by K334_RS0111325. MetaNetX MNXR95494.
- 10-Formyltetrahydrofolate + 5-Amino-1-(5-Phospho-D-ribosyl)imidazole-4-carboxamide ⇌ 5-Formamido-1-(5-phospho-D-ribosyl)imidazole-4-carboxamide + 5,6,7,8-Tetrahydrofolate in the cytoplasm. Phosphoribosylaminoimidazolecarboxamide Formyltransferase (EC 2.1.2.3), encoded by (K334_RS0105600 or K334_RS0104495) and (K334_RS0105600 or K334_RS0104495). Rhea 22195; KEGG R04560; MetaNetX MNXR95639.
- H2O + IMP ⇌ 5-Formamido-1-(5-phospho-D-ribosyl)imidazole-4-carboxamide in the cytoplasm. IMP Cyclohydrolase (EC 2.1.2.3, 3.5.4.10), encoded by (K334_RS0105600 or K334_RS0104495) and (K334_RS0105600 or K334_RS0104495). Rhea 18448; KEGG R01127; MetaNetX MNXR100783.
- L-glutamine + H2O + 5-Phospho-alpha-D-ribose 1-diphosphate → L-glutamate + Diphosphate + 5-Phospho-beta-D-ribosylamine in the cytoplasm. Glutamine Phosphoribosyldiphosphate Amidotransferase (EC 2.4.2.14), encoded by K334_RS0108940 or K334_RS0105180. Rhea 14908; KEGG R01072; MetaNetX MNXR100287.
- ATP + Glycine + 5-Phospho-beta-D-ribosylamine → ADP + N1-(5-Phospho-D-ribosyl)glycinamide + H+ + phosphate in the cytoplasm. phosphoribosylglycinamide synthetase (EC 6.3.4.13), encoded by K334_RS0105885. MetaNetX MNXR69784.
- 10-Formyltetrahydrofolate + N1-(5-Phospho-D-ribosyl)glycinamide → N2-Formyl-N1-(5-phospho-D-ribosyl)glycinamide + H+ + 5,6,7,8-Tetrahydrofolate in the cytoplasm. phosphoribosylglycinamide formyltransferase, irreversible (EC 2.1.2.2), encoded by K334_RS0100265. MetaNetX MNXR2551.
- ATP + N2-Formyl-N1-(5-phospho-D-ribosyl)glycinamide + L-glutamine + H2O → ADP + 2-(Formamido)-N1-(5-phospho-D-ribosyl)acetamidine + L-glutamate + H+ + phosphate in the cytoplasm. Phosphoribosylformylglycinamidine Synthase (EC 6.3.5.3), encoded by K334_RS0101915 and K334_RS0101915 and unknown gene. MetaNetX MNXR103165.
- ATP + 2-(Formamido)-N1-(5-phospho-D-ribosyl)acetamidine → ADP + 5-amino-1-(5-phospho-D-ribosyl)imidazole + 2 H+ + phosphate in the cytoplasm. phosphoribosylaminoimidazole synthase (EC 6.3.3.1), encoded by K334_RS0103565. MetaNetX MNXR103157.
- 5-amino-1-(5-phospho-D-ribosyl)imidazole + ATP + Bicarbonate → 5-amino-1-(5-phospho-D-ribosyl)imidazole-4-carboxylate + ADP + H+ + phosphate in the cytoplasm. Phosphoribosylaminoimidazole carboxylase (EC 4.1.1.21), encoded by K334_RS0102850 and unknown gene. MetaNetX MNXR79878.
- 5-amino-1-(5-phospho-D-ribosyl)imidazole-4-carboxylate + L-aspartate + ATP → (S)-2-[5-Amino-1-(5-phospho-D-ribosyl)imidazole-4-carboxamido]succinate + ADP + H+ + phosphate in the cytoplasm. phosphoribosylaminoimidazolesuccinocarboxamide synthase (EC 6.3.2.6), encoded by K334_RS0103550. MetaNetX MNXR103158.
- ATP + Formate + N1-(5-Phospho-D-ribosyl)glycinamide → ADP + N2-Formyl-N1-(5-phospho-D-ribosyl)glycinamide + H+ + phosphate in the cytoplasm. GAR transformylase-T (EC 2.1.2.-), encoded by K334_RS0107645. MetaNetX MNXR2552.

Genes: K334_RS0111325, K334_RS0105600, K334_RS0104495, K334_RS0102850, K334_RS0100265, K334_RS0107645, K334_RS0108940, K334_RS0105180, K334_RS0105885, K334_RS0103565, K334_RS0103550, K334_RS0101915

Subsystem: Purine synthesis